iPfu, Genome-scale metabolic model of Pyrococcus furiosus Strain DSM 3638 (zhanglab/GEM-iPfu): "Amino sugar and nucleotide sugar metabolism"
Organism: an organism or community that the file does not name
6 reactions and 6 genes.

1. GTP:alpha-D-mannose-1-phosphate guanylyltransferase (R00885), EC 2.7.7.13
   GTP + D-Mannose 1-phosphate -> Diphosphate + GDP-D-mannose  (cytosol)
   Genes: PF0589
   Evidence: PMID 26290359
   Note: "An identified enzyme has been reported in Pyrococcus horikoshii , with the bifunctional function of phosphomannose isomerase (PMI) and sugar-1-phosphate nucleotidylyltransferase (Sugar-1-P NTase) activities. The reaction of PMI make conversion between M6P and FbP, and capable of catalyzing Man-6-P and none of other sugar-6-phosphate molecules. The Sugar-1P NTase exhibit the activity of Man-1-P GTase (the substrate is Man-1-P and cofactor is GTP); while it also can catalyze glucose-1-phosphate (Glc-1-P) and glucosamine-1-phosphate (GlcN-1-P) in addition to Man-1-P, and using GTP or dGTP. The r

2. UDP-D-glucuronate carboxy-lyase (UDP-D-xylose-forming) (R01384), EC 4.1.1.35
   UDP-D-glucuronate <-> CO2 + UDP-D-xylose  (cytosol)
   Genes: PF1357

3. D-mannose-6-phosphate aldose-ketose-isomerase, Phosphomannose isomerase (PMI) (R01819_zws), EC 5.3.1.8
   D-Mannose 6-phosphate <-> D-Fructose 6-phosphate (F6P)  (cytosol)
   Genes: PF0589
   Evidence: PMID 26290359
   Note: "An identified enzyme has been reported in Pyrococcus horikoshii, with the bifunctional function of phosphomannose isomerase (PMI) and sugar-1-phosphate nucleotidylyltransferase (Sugar-1-P NTase) activities. The reaction of PMI make conversion between M6P and FbP, and capable of catalyzing Man-6-P and none of other sugar-6-phosphate molecules. The Sugar-1P NTase exhibit the activity of Man-1-P GTase (the substrate is Man-1-P and cofactor is GTP); while it also can catalyze glucose-1-phosphate (Glc-1-P) and glucosamine-1-phosphate (GlcN-1-P) in addition to Man-1-P, and using GTP or dGTP. The re

4. D-Glucosamine 1-phosphate 1,6-phosphomutase (R02060), EC 5.4.2.10
   D-Glucosamine 1-phosphate <-> D-Glucosamine 6-phosphate  (cytosol)
   Genes: PF0861 or PF0588

5. Acetyl-CoA:D-glucosamine-1-phosphate N-acetyltransferase (R05332), EC 2.3.1.157
   Acetyl-CoA (AcCoA) + D-Glucosamine 1-phosphate <-> Coenzyme A (CoA) + N-Acetyl-D-glucosamine 1-phosphate  (cytosol)
   Genes: PF0235

6. GDP-4-amino-4,6-dideoxy-alpha-D-mannose:2-oxoglutarate aminotransferase (R10460), EC 2.6.1.102
   2-Oxoglutarate (Akg) + GDP-4-amino-4,6-dideoxy-alpha-D-mannose <-> L-Glutamic acid (Glu-L) + GDP-4-dehydro-6-deoxy-D-mannose  (cytosol)
   Genes: PF0767